One carbon pool by folate in Mycobacterium paratuberculosis (strain ATCC BAA-968 / K-10)
Subsystem of Path2Models BMID000000141884, a genome-scale metabolic model of Mycobacterium paratuberculosis (strain ATCC BAA-968 / K-10). It holds 21 reactions and 13 genes.
The model assigns no subsystems; reactions are grouped by the KEGG pathway of their KEGG reaction, so a group may be only a fragment of its pathway. Arrows are two-way because the pipeline did not curate directions.

- H(+) + (6R)-5,10-methylenetetrahydrofolate + dUMP + NADPH <=> dTMP + NADP(+) + (6S)-5,6,7,8-tetrahydrofolate in the intracellular. 5,10-methylenetetrahydrofolate,NADPH:dUMP C-methyltransferase (EC 2.1.1.148), encoded by MAP2865c. KEGG R06613.
- (6R)-5,10-methylenetetrahydrofolate + dUMP <=> dTMP + dihydrofolate(2-) in the intracellular. 5,10-Methylenetetrahydrofolate:dUMP C-methyltransferase (EC 2.1.1.45), encoded by MAP2869c. KEGG R02101.
- H(+) + NADH(2-) + dihydrofolate(2-) <=> (6S)-5,6,7,8-tetrahydrofolate + NAD(+) in the intracellular. 5,6,7,8-tetrahydrofolate:NAD+ oxidoreductase (EC 1.5.1.3), encoded by MAP2868c. KEGG R00936.
- H(+) + NADH(2-) + folate <=> dihydrofolate(2-) + NAD(+) in the intracellular. dihydrofolate:NAD+ oxidoreductase (EC 1.5.1.3), encoded by MAP2868c. KEGG R02235.
- H(+) + dihydrofolate(2-) + NADPH <=> NADP(+) + (6S)-5,6,7,8-tetrahydrofolate in the intracellular. 5,6,7,8-tetrahydrofolate:NADP+ oxidoreductase (EC 1.5.1.3), encoded by MAP2868c. KEGG R00939.
- H(+) + NADPH + folate <=> dihydrofolate(2-) + NADP(+) in the intracellular. dihydrofolate:NADP+ oxidoreductase (EC 1.5.1.3), encoded by MAP2868c. KEGG R02236.
- (6R)-5,10-methylenetetrahydrofolate + NADP(+) <=> (6R)-5,10-methenyltetrahydrofolate + NADPH in the intracellular. 5,10-methylenetetrahydrofolate:NADP+ oxidoreductase (EC 1.5.1.5), encoded by MAP3463c. KEGG R01220.
- H2O + N(1)-(5-phospho-D-ribosyl)glycinamide(1-) + (6R)-5,10-methenyltetrahydrofolate <=> 2 H(+) + N(2)-formyl-N(1)-(5-phospho-D-ribosyl)glycinamide(2-) + (6S)-5,6,7,8-tetrahydrofolate in the intracellular. R04326 (EC 2.1.2.2), encoded by MAP0902 or MAP3871. KEGG R04326.
- H(+) + N(2)-formyl-N(1)-(5-phospho-D-ribosyl)glycinamide(2-) + (6S)-5,6,7,8-tetrahydrofolate <=> 10-formyltetrahydrofolate(2-) + N(1)-(5-phospho-D-ribosyl)glycinamide(1-) in the intracellular. 10-Formyltetrahydrofolate:5'-phosphoribosylglycinamide formyltransferase (EC 2.1.2.2), encoded by MAP0902 or MAP3871 or MAP0903. KEGG R04325.
- 10-formyltetrahydrofolate(2-) + 5-amino-1-(5-phospho-D-ribosyl)imidazole-4-carboxamide(2-) <=> 5-formamido-1-(5-phospho-D-ribosyl)imidazole-4-carboxamide(2-) + (6S)-5,6,7,8-tetrahydrofolate in the intracellular. 10-Formyltetrahydrofolate:5'-phosphoribosyl-5-amino-4-imidazolecarboxamide formyltransferase (EC 2.1.2.3), encoded by MAP0903 or MAP0902 or MAP3871. KEGG R04560.
- (6R)-5,10-methylenetetrahydrofolate + H2O + glycine <=> L-serine + (6S)-5,6,7,8-tetrahydrofolate in the intracellular. 5,10-Methylenetetrahydrofolate:glycine hydroxymethyltransferase (EC 2.1.2.1), encoded by MAP2699c or MAP1951c. KEGG R00945.
- NH4(+) + dihydrolipoylprotein + (6R)-5,10-methylenetetrahydrofolate <=> (6S)-5,6,7,8-tetrahydrofolate + S(8)-aminomethyldihydrolipoylprotein in the intracellular. S-aminomethyldihydrolipoylprotein:(6S)-tetrahydrofolate aminomethyltransferase (ammonia-forming) (EC 2.1.2.10), encoded by MAP1951c or MAP2699c. KEGG R04125.
- L-methionine zwitterion + (6S)-5,6,7,8-tetrahydrofolate <=> homocysteine zwitterion + 5-methyltetrahydrofolate(2-) in the intracellular. 5-Methyltetrahydrofolate:L-homocysteine S-methyltransferase (EC 2.1.1.13, 2.1.1.14), encoded by MAP1859c or MAP2279 or MAP2661. KEGG R00946.
- (6S)-5,6,7,8-tetrahydrofolate + N-formylmethionyl-tRNA(fMet) <=> 10-formyltetrahydrofolate(2-) + Met-tRNA(Met) in the intracellular. 10-Formyltetrahydrofolate:L-methionyl-tRNA N-formyltransferase (EC 2.1.2.9), encoded by MAP1133. KEGG R03940.
- H2O + (6R)-5,10-methenyltetrahydrofolate <=> H(+) + 10-formyltetrahydrofolate(2-) in the intracellular. 5,10-Methenyltetrahydrofolate 5-hydrolase (decyclizing) (EC 3.5.4.9, 6.3.4.3), encoded by MAP3463c. KEGG R01655.
- ATP + formate + (6S)-5,6,7,8-tetrahydrofolate <=> 10-formyltetrahydrofolate(2-) + ADP + phosphate in the intracellular. Formate:tetrahydrofolate ligase (ADP-forming) (EC 3.5.4.9, 6.3.4.3), encoded by MAP0902 or MAP0903 or MAP3871. KEGG R00943.
- 2 H(+) + 2 NADH(2-) + folate <=> (6S)-5,6,7,8-tetrahydrofolate + 2 NAD(+) in the intracellular. 5,6,7,8-tetrahydrofolate:NAD+ oxidoreductase (EC 1.5.1.3), encoded by MAP2868c. KEGG R00937.
- (6R)-5,10-methylenetetrahydrofolate + NAD(+) <=> NADH(2-) + (6R)-5,10-methenyltetrahydrofolate in the intracellular. 5,10-methylenetetrahydrofolate:NAD+ oxidoreductase (EC 1.5.1.15, 1.5.1.5), encoded by MAP3463c. KEGG R01218.
- H2O + (6R)-5,10-methenyltetrahydrofolate <=> H(+) + 5-Formyltetrahydrofolate in the intracellular. S-Aminomethyldihydrolipoylprotein:(6S)-tetrahydrofolate aminomethyltransferase (ammonia-forming) (EC 2.1.2.10), encoded by MAP1951c. KEGG R02300.
- 2 H(+) + 2 NADPH + folate <=> 2 NADP(+) + (6S)-5,6,7,8-tetrahydrofolate in the intracellular. 5,6,7,8-tetrahydrofolate:NADP+ oxidoreductase (EC 1.5.1.3), encoded by MAP2868c. KEGG R00940.
- D-alanine zwitterion + (6R)-5,10-methylenetetrahydrofolate + H2O <=> 2-methylserine zwitterion + (6S)-5,6,7,8-tetrahydrofolate in the intracellular. 5,10-Methylenetetrahydrofolate:D-alanine 2-hydroxymethyltransferase (EC 2.1.2.7), encoded by MAP1951c or MAP2699c. KEGG R01225.